One subsystem of AGORA2 Staphylococcus aureus subsp aureus E1410, a genome-scale metabolic model of Staphylococcus aureus subsp aureus E1410, version 2.01: 22 reactions and 24 genes.

1. aspartate kinase, irreversible
   L-aspartate + ATP => 4-Phospho-L-aspartate + ADP  (cytosol)
   Genes: 585153.3.1668.peg or 585153.3.2420.peg

2. aspartate-semialdehyde dehydrogenase, EC 1.2.1.11
   L-Aspartate 4-semialdehyde + NADP+ + phosphate <=> 4-Phospho-L-aspartate + H+ + NADPH  (cytosol)
   Genes: 585153.3.1669_2.peg

3. choline dehydrogenase, EC 1.1.1.-, 1.1.1.1
   Choline + NAD+ => betaine aldehyde + H+ + NADH  (cytosol)
   Genes: SADG_RS06670

4. betaine-aldehyde dehydrogenase, EC 1.2.1.8
   betaine aldehyde + H2O + NAD+ => glycine betaine + 2 H+ + NADH  (cytosol)
   Genes: SADG_RS06675

5. betaine-aldehyde dehydrogenase, EC 1.2.1.8
   betaine aldehyde + H2O + NADP+ => glycine betaine + 2 H+ + NADPH  (cytosol)
   Genes: SADG_RS06675

6. glycerate dehydrogenase, EC 1.1.1.29
   H+ + 3-hydroxypyruvate + NADH <=> D-glycerate + NAD+  (cytosol)
   Genes: SADG_RS11250 or SADG_RS05210

7. Glycerate dehydrogenase (NADP), EC 1.1.1.79, 1.1.1.81
   H+ + 3-hydroxypyruvate + NADPH <=> D-glycerate + NADP+  (cytosol)
   Genes: SADG_RS11250 or SADG_RS05210

8. homoserine dehydrogenase (NADH), EC 1.1.1.3
   L-homoserine + NAD+ <=> L-Aspartate 4-semialdehyde + H+ + NADH  (cytosol)
   Genes: 585153.3.2421.peg

9. homoserine dehydrogenase (NADPH), EC 1.1.1.3
   L-homoserine + NADP+ <=> L-Aspartate 4-semialdehyde + H+ + NADPH  (cytosol)
   Genes: 585153.3.2421.peg

10. homoserine kinase, EC 2.7.1.39
   ATP + L-homoserine => ADP + H+ + O-phosphonato-L-homoserine(2-)  (cytosol)
   Genes: 585153.3.2423_6.peg

11. Threonine Synthase, EC 4.2.3.1
   H2O + O-phosphonato-L-homoserine(2-) => phosphate + L-threonine  (cytosol)
   Genes: 585153.3.2422.peg

12. Threonine aldolase
   L-threonine => Acetaldehyde + Glycine  (cytosol)
   Genes: 585153.3.2409.peg

13. glycine-cleavage complex, EC 1.4.4.2
   Glycine + H+ + Lipoylprotein => S-Aminomethyldihydrolipoylprotein + CO2  (cytosol)
   Genes: SADG_RS14540 or SADG_RS14545

14. glycine cleavage complex, EC 2.1.2.10
   S-Aminomethyldihydrolipoylprotein + 5,6,7,8-Tetrahydrofolate => Dihydrolipolprotein + 5,10-Methylenetetrahydrofolate + Ammonium  (cytosol)
   Genes: SADG_RS11015 and SADG_RS14550

15. glycine-cleavage complex, EC 1.8.1.4
   Dihydrolipolprotein + NAD+ => H+ + Lipoylprotein + NADH  (cytosol)
   Genes: (unknown gene and SADG_RS11015) or (SADG_RS14540 and SADG_RS14545 and SADG_RS11015)

16. Glycine Hydroxymethyltransferase, Reversible, EC 2.1.2.1
   L-serine + 5,6,7,8-Tetrahydrofolate <=> Glycine + H2O + 5,10-Methylenetetrahydrofolate  (cytosol)
   Genes: 585153.3.2732.peg

17. glycine C-acetyltransferase irreversible
   Acetyl-CoA + Glycine => L-2-amino-3-oxobutanoic acid + CoA  (cytosol)
   Genes: 585153.3.1111_4.peg

18. L-threonine dehydrogenase, EC 1.1.1.103
   NAD+ + L-threonine => L-2-amino-3-oxobutanoic acid + H+ + NADH  (cytosol)
   Genes: 585153.3.1114.peg

19. L-Threonine Deaminase, EC 4.3.1.19
   L-threonine => 2-Oxobutanoate + Ammonium  (cytosol)
   Genes: 585153.3.1713_2.peg or 585153.3.2675_3.peg

20. 3-Phospho-D-glycerateNAD+ 2-oxidoreductase, EC 1.1.1.95
   3-Phospho-D-glycerate + NAD+ <=> 3-phosphonatooxypyruvate(3-) + H+ + NADH  (cytosol)
   Genes: 585153.3.1995.peg or 585153.3.1996.peg

21. Phosphoserine Transaminase, EC 2.6.1.52
   3-phosphonatooxypyruvate(3-) + L-glutamate => 2-Oxoglutarate + O-Phospho-L-serine  (cytosol)
   Genes: 585153.3.1994_3.peg

22. Phosphoserine Phosphatase (L-Serine), EC 3.1.3.3
   H2O + O-Phospho-L-serine => phosphate + L-serine  (cytosol)
   Genes: 585153.3.1997_4.peg

Genes: 585153.3.1669_2.peg, 585153.3.1668.peg, 585153.3.2420.peg, SADG_RS06675, SADG_RS06670, SADG_RS14540, SADG_RS14545, SADG_RS11015, SADG_RS14550, 585153.3.2732.peg, 585153.3.1111_4.peg, SADG_RS11250, SADG_RS05210, 585153.3.2421.peg, 585153.3.2423_6.peg, 585153.3.1995.peg, 585153.3.1996.peg, 585153.3.1994_3.peg, 585153.3.1997_4.peg, 585153.3.2409.peg, 585153.3.1114.peg, 585153.3.1713_2.peg, 585153.3.2675_3.peg, 585153.3.2422.peg

Subsystem: Glycine, serine, alanine, and threonine metabolism